starch degradation II in an organism or community that the file does not name
Subsystem of R_gnavus (DriesClose/Validation-PaRMMoSaHN), a genome-scale metabolic model of an organism or community that the file does not name. It holds 8 reactions and 2 genes.

1. Amylomaltase (maltotriose), EC 2.4.1.25, 2.4.1.3
   Maltose + Amylotriose ⇌ D-Glucose + Maltotetraose  (cytosol)
   Genes: BPNJPA_01010
   MetaNetX MNXR95800

2. Amylomaltase (maltotetraose), EC 2.4.1.25, 2.4.1.3
   Maltose + Maltotetraose ⇌ D-Glucose + Maltopentaose  (cytosol)
   Genes: BPNJPA_01010
   MetaNetX MNXR95801

3. Amylomaltase (maltopentaose), EC 2.4.1.25, 2.4.1.3
   Maltose + Maltopentaose ⇌ D-Glucose + Maltohexaose  (cytosol)
   Genes: BPNJPA_01010
   MetaNetX MNXR95802

4. Amylomaltase (maltohexaose), EC 2.4.1.25, 2.4.1.3
   Maltose + Maltohexaose ⇌ D-Glucose + Maltoheptaose  (cytosol)
   Genes: BPNJPA_01010
   MetaNetX MNXR95803

5. alpha or beta glcosidase (acting on maltotridecaose), EC 3.2.1.1
   6 H2O + Maltotridecaose-e0 → D-Glucose + 6 Maltose  (extracellular space)
   Genes: BPNJPA_01000

6. alpha or beta glcosidase (acting on maltooctaose), EC 3.2.1.1
   3 H2O + Maltooctaose-e0 → 4 Maltose  (extracellular space)
   Genes: BPNJPA_01000

7. alpha or beta glcosidase (acting on maltohexose), EC 3.2.1.1
   2 H2O + Maltohexaose-e0 → 3 Maltose  (extracellular space)
   Genes: BPNJPA_01000

8. alpha or beta glcosidase (acting on maltoundecaose), EC 3.2.1.1
   5 H2O + Maltoundecaose-e0 → D-Glucose + 5 Maltose  (extracellular space)
   Genes: BPNJPA_01000